One subsystem of Stanieria-Cyanosphaera (paromita98/RECONSTRUCTION-OF-GENOME-SCALE-METABOLIC-MODEL), a genome-scale metabolic model of Stanieria cyanosphaera: 4 reactions.

- 2 H2O2 → 2 H2O + O2 in the cytosol. hydrogen-peroxide:hydrogen-peroxide oxidoreductase (EC 1.11.1.6, 1.11.1.21), no gene assigned.
- H2O2 + Methanol → 2 H2O + Formaldehyde in the cytosol. methanol:hydrogen-peroxide oxidoreductase (EC 1.11.1.6, 1.11.1.21), no gene assigned.
- 3 O2 + 2 3-Hydroxyanthranilate → 3 H2O2 + Cinnavalininate in the cytosol. Hydorogen-peroxide:hydrogen-peroxide oxidoreductase (EC 1.11.1.6), no gene assigned.
- 4 O2 + 2 3-Hydroxyanthranilate → 2 H+ + 2 H2O2 + 2 O2- + Cinnavalininate in the cytosol. Hydorogen-peroxide:hydrogen-peroxide oxidoreductase (EC 1.11.1.6, 1.11.1.21), no gene assigned.

Subsystem: PWY2